A KEGG organism pathway
Organism: Burkholderia cenocepacia HI2424 (Prokaryotes > Bacteria > Betaproteobacteria > Burkholderia)
Projected from a reference pathway through KEGG orthologs, so not all of it need apply to this organism.

Reaction sequence 1
1) Anthranilate => Catechol. Anthranilate + Oxygen + NADH + H+ <=> Catechol + Ammonia + CO2 + NAD+ (R00823, EC 1.14.12.1). Catalysed by anthranilate 1,2-dioxygenase large subunit: Bcen2424_3775; anthranilate 1,2-dioxygenase small subunit: Bcen2424_3776; anthranilate 1,2-dioxygenase ferredoxin component: Bcen2424_3777; anthranilate 1,2-dioxygenase ferredoxin reductase component: Bcen2424_3778. Alternatively: Anthranilate + Oxygen + NADPH + H+ <=> Catechol + Ammonia + CO2 + NADP+ (R00825, EC 1.14.12.1). Catalysed by anthranilate 1,2-dioxygenase large subunit: Bcen2424_3775; anthranilate 1,2-dioxygenase small subunit: Bcen2424_3776; anthranilate 1,2-dioxygenase ferredoxin component: Bcen2424_3777; anthranilate 1,2-dioxygenase ferredoxin reductase component: Bcen2424_3778.

Further reactions
- Benzoyl phosphate => Benzoate. Benzoyl phosphate + H2O <=> Benzoate + Orthophosphate (R01421, EC 3.6.1.7). Catalysed by acylphosphatase: Bcen2424_5548.
- 4-Hydroxy-3-methoxy-benzaldehyde => Vanillate. 4-Hydroxy-3-methoxy-benzaldehyde + NAD+ + H2O <=> Vanillate + NADH + H+ (R05699, EC 1.2.1.67). Catalysed by vanillin dehydrogenase: Bcen2424_5635.
- Vanillate => 3,4-Dihydroxybenzoate. Vanillate + Oxygen + NADH + H+ <=> 3,4-Dihydroxybenzoate + NAD+ + H2O + Formaldehyde (R05274, EC 1.14.13.82). Catalysed by vanillate monooxygenase: Bcen2424_5243; vanillate monooxygenase ferredoxin subunit: Bcen2424_5244.
- 4-Hydroxybenzaldehyde => 4-Hydroxybenzoate. 4-Hydroxybenzaldehyde + NAD+ + H2O <=> 4-Hydroxybenzoate + NADH + H+ (R01293, EC 1.2.1.28). Catalysed by benzaldehyde dehydrogenase (NAD): Bcen2424_6518, Bcen2424_2582.
- 4-Hydroxyphenylglyoxylate => 4-Hydroxybenzaldehyde. 4-Hydroxyphenylglyoxylate <=> 4-Hydroxybenzaldehyde + CO2 (R02672, EC 4.1.1.7). Catalysed by benzoylformate decarboxylase: Bcen2424_2583.
- alpha-Oxo-benzeneacetic acid => Benzaldehyde. alpha-Oxo-benzeneacetic acid <=> Benzaldehyde + CO2 (R01764, EC 4.1.1.7). Catalysed by benzoylformate decarboxylase: Bcen2424_2583.
- Benzaldehyde => Benzoate. Benzaldehyde + NAD+ + H2O <=> Benzoate + NADH + H+ (R01419, EC 1.2.1.28). Catalysed by benzaldehyde dehydrogenase (NAD): Bcen2424_6518, Bcen2424_2582.
- Phenol => 4-Hydroxybenzoate. 4-Hydroxybenzoate <=> Phenol + CO2 (R01238, EC 4.1.1.61). Catalysed by flavin prenyltransferase: Bcen2424_0507.
- Crotonoyl-CoA => (S)-3-Hydroxybutanoyl-CoA. (S)-3-Hydroxybutanoyl-CoA <=> Crotonoyl-CoA + H2O (R03026, EC 4.2.1.17). Catalysed by enoyl-CoA hydratase: Bcen2424_0544, Bcen2424_0176.
- Thiobenzamide => Thiobenzamide S-oxide. Thiobenzamide + Oxygen + NADPH + H+ <=> Thiobenzamide S-oxide + NADP+ + H2O (R07836, EC 1.14.13.-). Catalysed by monooxygenase: Bcen2424_3664.
- Thiobenzamide S-oxide => Thiobenzamide S,S-dioxide. Thiobenzamide S-oxide + NADPH + H+ + Oxygen <=> Thiobenzamide S,S-dioxide + NADP+ + H2O (R07837, EC 1.14.13.-). Catalysed by monooxygenase: Bcen2424_3664.
- Benzonitrile => Benzoate. Benzonitrile + 2 H2O <=> Benzoate + Ammonia (R05591, EC 3.5.5.1). Catalysed by nitrilase: Bcen2424_0704.
- Benzonitrile => Benzamide. Benzonitrile + H2O <=> Benzamide (R05596, EC 4.2.1.84). Catalysed by nitrile hydratase subunit alpha: Bcen2424_4284; nitrile hydratase subunit beta: Bcen2424_4283.
- Benzamide => Benzoate. Benzamide + H2O <=> Benzoate + Ammonia (R05590, EC 3.5.1.4). Catalysed by amidase: Bcen2424_6915, Bcen2424_0275, Bcen2424_3512, Bcen2424_3612, Bcen2424_4629, Bcen2424_4689, Bcen2424_4287, Bcen2424_3272.

Name of this pathway: Aminobenzoate degradation - Burkholderia cenocepacia HI2424
KEGG pathway bch00627
Class: Metabolism > Xenobiotics biodegradation and metabolism

Modules complete in this genome
- Anthranilate degradation, anthranilate => catechol (M00637)
